# 2-Oxocarboxylic acid metabolism - Cyanothece sp. PCC 7425
KEGG pathway cyn01210
Organism: Cyanothece sp. PCC 7425 (Prokaryotes > Bacteria > Cyanobacteriota > Cyanothece)
Derived from the reference map by orthology, which does not show that the pathway is active here.
Class: Pathway map

## Valine/isoleucine biosynthesis, pyruvate => valine / 2-oxobutanoate => isoleucine (module M00019, complete in this genome)
(1) Pyruvate => (S)-2-Acetolactate. (S)-2-Acetolactate + CO2 <=> 2 Pyruvate (R00226, EC 2.2.1.6). Catalysed by acetolactate synthase I/II/III large subunit: Cyan7425_0544, Cyan7425_2710; acetolactate synthase I/III small subunit: Cyan7425_0719.
(2) (S)-2-Acetolactate <=> 3-Hydroxy-3-methyl-2-oxobutanoic acid (R05071, EC 1.1.1.86). Catalysed by ketol-acid reductoisomerase: Cyan7425_1343.
(3) 3-Hydroxy-3-methyl-2-oxobutanoic acid => (R)-2,3-Dihydroxy-3-methylbutanoate. (R)-2,3-Dihydroxy-3-methylbutanoate + NADP+ <=> 3-Hydroxy-3-methyl-2-oxobutanoic acid + NADPH + H+ (R04440, EC 1.1.1.86). Catalysed by ketol-acid reductoisomerase: Cyan7425_1343.
  Alternative to steps 2-3: (S)-2-Acetolactate => (R)-2,3-Dihydroxy-3-methylbutanoate. (R)-2,3-Dihydroxy-3-methylbutanoate + NADP+ <=> (S)-2-Acetolactate + NADPH + H+ (R04439, EC 1.1.1.86). Catalysed by ketol-acid reductoisomerase: Cyan7425_1343.
(4) (R)-2,3-Dihydroxy-3-methylbutanoate => 3-Methyl-2-oxobutanoic acid. (R)-2,3-Dihydroxy-3-methylbutanoate <=> 3-Methyl-2-oxobutanoic acid + H2O (R04441, EC 4.2.1.9). Catalysed by dihydroxy-acid dehydratase: Cyan7425_0847.
(5) 3-Methyl-2-oxobutanoic acid <=> L-Valine. L-Valine + 2-Oxoglutarate <=> 3-Methyl-2-oxobutanoic acid + L-Glutamate (R01214, EC 2.6.1.42). Catalysed by branched-chain amino acid aminotransferase: Cyan7425_2033, Cyan7425_2488.
(6) New starting compound: 2-Oxobutanoate => (S)-2-Aceto-2-hydroxybutanoate. Pyruvate + 2-Oxobutanoate <=> (S)-2-Aceto-2-hydroxybutanoate + CO2 (R08648, EC 2.2.1.6). Catalysed by acetolactate synthase I/II/III large subunit: Cyan7425_0544, Cyan7425_2710; acetolactate synthase I/III small subunit: Cyan7425_0719.
(7) (S)-2-Aceto-2-hydroxybutanoate <=> (R)-3-Hydroxy-3-methyl-2-oxopentanoate (R05069, EC 1.1.1.86). Catalysed by ketol-acid reductoisomerase: Cyan7425_1343.
(8) (R)-3-Hydroxy-3-methyl-2-oxopentanoate => (R)-2,3-Dihydroxy-3-methylpentanoate. (R)-2,3-Dihydroxy-3-methylpentanoate + NADP+ <=> (R)-3-Hydroxy-3-methyl-2-oxopentanoate + NADPH + H+ (R05068, EC 1.1.1.86). Catalysed by ketol-acid reductoisomerase: Cyan7425_1343.
(9) (R)-2,3-Dihydroxy-3-methylpentanoate => (S)-3-Methyl-2-oxopentanoic acid. (R)-2,3-Dihydroxy-3-methylpentanoate <=> (S)-3-Methyl-2-oxopentanoic acid + H2O (R05070, EC 4.2.1.9). Catalysed by dihydroxy-acid dehydratase: Cyan7425_0847.
(10) (S)-3-Methyl-2-oxopentanoic acid <=> L-Isoleucine. L-Isoleucine + 2-Oxoglutarate <=> (S)-3-Methyl-2-oxopentanoic acid + L-Glutamate (R02199, EC 2.6.1.42). Catalysed by branched-chain amino acid aminotransferase: Cyan7425_2033, Cyan7425_2488.

## Citrate cycle, first carbon oxidation, oxaloacetate => 2-oxoglutarate (module M00010, complete in this genome)
(1) Oxaloacetate + Acetyl-CoA => Citrate. Citrate + CoA <=> Acetyl-CoA + H2O + Oxaloacetate (R00351, EC 2.3.3.5). Catalysed by 2-methylcitrate synthase: Cyan7425_1665.
(2) Citrate => Isocitrate. Citrate <=> cis-Aconitate + H2O (R01325, EC 4.2.1.3). Catalysed by aconitate hydratase 2 / 2-methylisocitrate dehydratase: Cyan7425_3206. Then: Isocitrate <=> cis-Aconitate + H2O (R01900, EC 4.2.1.3). Catalysed by aconitate hydratase 2 / 2-methylisocitrate dehydratase: Cyan7425_3206. Alternatively: Citrate <=> Isocitrate (R01324, EC 4.2.1.3). Catalysed by aconitate hydratase 2 / 2-methylisocitrate dehydratase: Cyan7425_3206.
(3) Isocitrate => 2-Oxoglutarate. Isocitrate + NADP+ <=> Oxalosuccinate + NADPH + H+ (R01899, EC 1.1.1.42). Catalysed by isocitrate dehydrogenase: Cyan7425_2071. Then: Oxalosuccinate <=> 2-Oxoglutarate + CO2 (R00268, EC 1.1.1.42). Catalysed by isocitrate dehydrogenase: Cyan7425_2071. Alternatively: Isocitrate + NADP+ <=> 2-Oxoglutarate + CO2 + NADPH + H+ (R00267, EC 1.1.1.42). Catalysed by isocitrate dehydrogenase: Cyan7425_2071.

## Ornithine biosynthesis, glutamate => ornithine (module M00028, complete in this genome)
(1) L-Glutamate => N-Acetyl-L-glutamate. Acetyl-CoA + L-Glutamate <=> CoA + N-Acetyl-L-glutamate (R00259, EC 2.3.1.1). Catalysed by glutamate N-acetyltransferase / amino-acid N-acetyltransferase: Cyan7425_5253.
(2) N-Acetyl-L-glutamate => N-Acetyl-L-glutamate 5-phosphate. ATP + N-Acetyl-L-glutamate <=> ADP + N-Acetyl-L-glutamate 5-phosphate (R02649, EC 2.7.2.8). Catalysed by acetylglutamate kinase: Cyan7425_1152.
(3) N-Acetyl-L-glutamate 5-phosphate => N-Acetyl-L-glutamate 5-semialdehyde. N-Acetyl-L-glutamate 5-semialdehyde + Orthophosphate + NADP+ <=> N-Acetyl-L-glutamate 5-phosphate + NADPH + H+ (R03443, EC 1.2.1.38). Catalysed by N-acetyl-gamma-glutamyl-phosphate reductase: Cyan7425_2538.
(4) N-Acetyl-L-glutamate 5-semialdehyde => N-Acetylornithine. N-Acetylornithine + 2-Oxoglutarate <=> N-Acetyl-L-glutamate 5-semialdehyde + L-Glutamate (R02283, EC 2.6.1.11). Catalysed by acetylornithine/N-succinyldiaminopimelate aminotransferase: Cyan7425_0637.
(5) N-Acetylornithine => L-Ornithine. N-Acetylornithine + L-Glutamate <=> L-Ornithine + N-Acetyl-L-glutamate (R02282, EC 2.3.1.35). Catalysed by glutamate N-acetyltransferase / amino-acid N-acetyltransferase: Cyan7425_5253.

## Leucine biosynthesis, 2-oxoisovalerate => 2-oxoisocaproate (module M00432, complete in this genome)
(1) 3-Methyl-2-oxobutanoic acid + Acetyl-CoA => alpha-Isopropylmalate. alpha-Isopropylmalate + CoA <=> Acetyl-CoA + 3-Methyl-2-oxobutanoic acid + H2O (R01213, EC 2.3.3.13). Catalysed by 2-isopropylmalate synthase: Cyan7425_0344.
(2) alpha-Isopropylmalate => (2R,3S)-3-Isopropylmalate. alpha-Isopropylmalate <=> 2-Isopropylmaleate + H2O (R03968, EC 4.2.1.33). Catalysed by 3-isopropylmalate/(R)-2-methylmalate dehydratase large subunit: Cyan7425_1136; 3-isopropylmalate/(R)-2-methylmalate dehydratase small subunit: Cyan7425_1327. Then: (2R,3S)-3-Isopropylmalate <=> 2-Isopropylmaleate + H2O (R04001, EC 4.2.1.33). Catalysed by 3-isopropylmalate/(R)-2-methylmalate dehydratase large subunit: Cyan7425_1136; 3-isopropylmalate/(R)-2-methylmalate dehydratase small subunit: Cyan7425_1327.
(3) (2R,3S)-3-Isopropylmalate => 4-Methyl-2-oxopentanoate. (2R,3S)-3-Isopropylmalate + NAD+ <=> (2S)-2-Isopropyl-3-oxosuccinate + NADH + H+ (R04426, EC 1.1.1.85). Catalysed by 3-isopropylmalate dehydrogenase: Cyan7425_2577. Then: 4-Methyl-2-oxopentanoate + CO2 <=> (2S)-2-Isopropyl-3-oxosuccinate (R01652). Non-enzymatic.

## Pyruvate oxidation, pyruvate => acetyl-CoA (module M00307, complete in this genome)
(1) Pyruvate + Thiamin diphosphate => 2-(alpha-Hydroxyethyl)thiamine diphosphate. Pyruvate + Thiamin diphosphate <=> 2-(alpha-Hydroxyethyl)thiamine diphosphate + CO2 (R00014, EC 1.2.4.1, 2.2.1.6). Catalysed by pyruvate dehydrogenase E1 component subunit alpha: Cyan7425_0984; pyruvate dehydrogenase E1 component subunit beta: Cyan7425_5126; acetolactate synthase I/II/III large subunit: Cyan7425_0544, Cyan7425_2710; acetolactate synthase I/III small subunit: Cyan7425_0719.
(2) 2-(alpha-Hydroxyethyl)thiamine diphosphate + Enzyme N6-(lipoyl)lysine <=> [Dihydrolipoyllysine-residue acetyltransferase] S-acetyldihydrolipoyllysine + Thiamin diphosphate (R03270, EC 1.2.4.1). Catalysed by pyruvate dehydrogenase E1 component subunit alpha: Cyan7425_0984; pyruvate dehydrogenase E1 component subunit beta: Cyan7425_5126.
(3) [Dihydrolipoyllysine-residue acetyltransferase] S-acetyldihydrolipoyllysine => Acetyl-CoA + Enzyme N6-(dihydrolipoyl)lysine. Acetyl-CoA + Enzyme N6-(dihydrolipoyl)lysine <=> CoA + [Dihydrolipoyllysine-residue acetyltransferase] S-acetyldihydrolipoyllysine (R02569, EC 2.3.1.12). Catalysed by pyruvate dehydrogenase E2 component (dihydrolipoyllysine-residue acetyltransferase): Cyan7425_4977.
  Alternative to steps 1-3: Pyruvate => Acetyl-CoA. Pyruvate + CoA + NAD+ <=> Acetyl-CoA + CO2 + NADH + H+ (R00209, EC 1.2.1.104). Catalysed by pyruvate dehydrogenase E1 component subunit alpha: Cyan7425_0984; pyruvate dehydrogenase E1 component subunit beta: Cyan7425_5126; dihydrolipoyl dehydrogenase: Cyan7425_5041; pyruvate dehydrogenase E2 component (dihydrolipoyllysine-residue acetyltransferase): Cyan7425_4977. Alternatively: 2 Reduced ferredoxin + Acetyl-CoA + CO2 + 2 H+ <=> 2 Oxidized ferredoxin + Pyruvate + CoA (R01196, EC 1.2.7.1). Catalysed by pyruvate-ferredoxin/flavodoxin oxidoreductase: Cyan7425_4369. Alternatively: Pyruvate + CoA + Oxidized flavodoxin <=> Acetyl-CoA + CO2 + Reduced flavodoxin (R10866, EC 1.2.8.1). Catalysed by pyruvate-ferredoxin/flavodoxin oxidoreductase: Cyan7425_4369.
(4) Enzyme N6-(dihydrolipoyl)lysine => Enzyme N6-(lipoyl)lysine. Enzyme N6-(dihydrolipoyl)lysine + NAD+ <=> Enzyme N6-(lipoyl)lysine + NADH + H+ (R07618, EC 1.8.1.4). Catalysed by dihydrolipoyl dehydrogenase: Cyan7425_5041.

## Isoleucine biosynthesis, pyruvate => 2-oxobutanoate (module M00535, partly present)
(1) Pyruvate => (R)-2-Methylmalate. Reaction R07399. No gene is listed for this step.
(2) (R)-2-Methylmalate => 2-Methylmaleate. (R)-2-Methylmalate <=> 2-Methylmaleate + H2O (R03896, EC 4.2.1.35). Catalysed by 3-isopropylmalate/(R)-2-methylmalate dehydratase large subunit: Cyan7425_1136; 3-isopropylmalate/(R)-2-methylmalate dehydratase small subunit: Cyan7425_1327.
(3) 2-Methylmaleate => D-erythro-3-Methylmalate. 2-Methylmaleate + H2O <=> D-erythro-3-Methylmalate (R03898, EC 4.2.1.35). Catalysed by 3-isopropylmalate/(R)-2-methylmalate dehydratase large subunit: Cyan7425_1136; 3-isopropylmalate/(R)-2-methylmalate dehydratase small subunit: Cyan7425_1327.
(4) D-erythro-3-Methylmalate => 2-Oxobutanoate. 2-Oxobutanoate + CO2 + NADH + H+ <=> D-erythro-3-Methylmalate + NAD+ (R00994, EC 1.1.1.85). Catalysed by 3-isopropylmalate dehydrogenase: Cyan7425_2577.

## Further reactions
  4-Phospho-L-aspartate => L-Aspartate 4-semialdehyde. L-Aspartate 4-semialdehyde + Orthophosphate + NADP+ <=> 4-Phospho-L-aspartate + NADPH + H+ (R02291, EC 1.2.1.11). Catalysed by aspartate-semialdehyde dehydrogenase: Cyan7425_4362.
  Links 2-Oxoglutarate + L-Phenylalanine and L-Glutamate + Phenylpyruvate. L-Phenylalanine + 2-Oxoglutarate <=> Phenylpyruvate + L-Glutamate (R00694, EC 2.6.1.1). Catalysed by aspartate aminotransferase: Cyan7425_4061.
  Links 2-Oxoglutarate + L-Tyrosine and L-Glutamate + 3-(4-Hydroxyphenyl)pyruvate. L-Tyrosine + 2-Oxoglutarate <=> 3-(4-Hydroxyphenyl)pyruvate + L-Glutamate (R00734, EC 2.6.1.1). Catalysed by aspartate aminotransferase: Cyan7425_4061.
  2-Oxoglutarate => Succinyl-CoA. 2-Oxoglutarate + CoA + NAD+ <=> Succinyl-CoA + CO2 + NADH + H+ (R08549, EC 1.2.1.105). Catalysed by dihydrolipoyl dehydrogenase: Cyan7425_5041.
  2-Oxoadipate => Glutaryl-CoA. 2-Oxoadipate + CoA + NAD+ <=> Glutaryl-CoA + CO2 + NADH + H+ (R01933, EC 1.2.1.-). Catalysed by dihydrolipoyl dehydrogenase: Cyan7425_5041.
  (S)-2-Acetolactate => (R)-Acetoin. (S)-2-Acetolactate <=> (R)-Acetoin + CO2 (R02948, EC 4.1.1.5). Catalysed by acetolactate decarboxylase: Cyan7425_4157.
  3-Methyl-2-oxobutanoic acid => 2-Methylpropanoyl-CoA. 3-Methyl-2-oxobutanoic acid + CoA + NAD+ <=> 2-Methylpropanoyl-CoA + CO2 + NADH + H+ (R01210, EC 1.2.1.25). Catalysed by dihydrolipoyl dehydrogenase: Cyan7425_5041.
  2-Oxobutanoate <=> (S)-2-Aminobutanoate. (S)-2-Aminobutanoate + 2-Oxoglutarate <=> 2-Oxobutanoate + L-Glutamate (R10991, EC 2.6.1.42). Catalysed by branched-chain amino acid aminotransferase: Cyan7425_2033, Cyan7425_2488.
  (S)-3-Methyl-2-oxopentanoic acid => (S)-2-Methylbutanoyl-CoA. (S)-3-Methyl-2-oxopentanoic acid + CoA + NAD+ <=> (S)-2-Methylbutanoyl-CoA + CO2 + NADH + H+ (R03171, EC 1.2.1.25). Catalysed by dihydrolipoyl dehydrogenase: Cyan7425_5041.
  Oxaloacetate <=> L-Aspartate. L-Aspartate + 2-Oxoglutarate <=> Oxaloacetate + L-Glutamate (R00355, EC 2.6.1.1). Catalysed by aspartate aminotransferase: Cyan7425_4061.
  alpha-Isopropylmalate => (2R,3S)-3-Isopropylmalate. (2R,3S)-3-Isopropylmalate <=> alpha-Isopropylmalate (R10170, EC 4.2.1.33). Catalysed by 3-isopropylmalate/(R)-2-methylmalate dehydratase large subunit: Cyan7425_1136; 3-isopropylmalate/(R)-2-methylmalate dehydratase small subunit: Cyan7425_1327.
  (2R,3S)-3-Isopropylmalate => 4-Methyl-2-oxopentanoate. (2R,3S)-3-Isopropylmalate + NAD+ <=> 4-Methyl-2-oxopentanoate + CO2 + NADH + H+ (R10052, EC 1.1.1.85). Catalysed by 3-isopropylmalate dehydrogenase: Cyan7425_2577.
  4-Methyl-2-oxopentanoate <=> L-Leucine. L-Leucine + 2-Oxoglutarate <=> 4-Methyl-2-oxopentanoate + L-Glutamate (R01090, EC 2.6.1.42). Catalysed by branched-chain amino acid aminotransferase: Cyan7425_2033, Cyan7425_2488.
  4-Methyl-2-oxopentanoate => 3-Methylbutanoyl-CoA. 4-Methyl-2-oxopentanoate + CoA + NAD+ <=> 3-Methylbutanoyl-CoA + CO2 + NADH + H+ (R01651, EC 1.2.1.25). Catalysed by dihydrolipoyl dehydrogenase: Cyan7425_5041.
  2-(2'-Methylthio)ethylmalic acid <=> 3-(2'-Methylthio)ethylmalic acid (R08620, EC 4.2.1.170). Catalysed by 3-isopropylmalate/(R)-2-methylmalate dehydratase large subunit: Cyan7425_1136.
  Links 2-Oxo-5-methylthiopentanoic acid and Homomethionine. 2-Oxo-5-methylthiopentanoic acid + L-Amino acid <=> Homomethionine + 2-Oxo acid (R08622, EC 2.6.1.-). Catalysed by branched-chain amino acid aminotransferase: Cyan7425_2033, Cyan7425_2488.
  2-(3'-Methylthio)propylmalic acid <=> 3-(3'-Methylthio)propylmalic acid (R08624, EC 4.2.1.170). Catalysed by 3-isopropylmalate/(R)-2-methylmalate dehydratase large subunit: Cyan7425_1136.
  Links 2-Oxo-6-methylthiohexanoic acid and Dihomomethionine. 2-Oxo-6-methylthiohexanoic acid + L-Amino acid <=> Dihomomethionine + 2-Oxo acid (R08626, EC 2.6.1.-). Catalysed by branched-chain amino acid aminotransferase: Cyan7425_2033, Cyan7425_2488.
  2-(4'-Methylthio)butylmalic acid <=> 3-(4'-Methylthio)butylmalic acid (R08628, EC 4.2.1.170). Catalysed by 3-isopropylmalate/(R)-2-methylmalate dehydratase large subunit: Cyan7425_1136.
  2-(5'-Methylthio)pentylmalic acid <=> 3-(5'-Methylthio)pentylmalic acid (R08634, EC 4.2.1.170). Catalysed by 3-isopropylmalate/(R)-2-methylmalate dehydratase large subunit: Cyan7425_1136.
  2-(6'-Methylthio)hexylmalic acid <=> 3-(6'-Methylthio)hexylmalic acid (R08641, EC 4.2.1.170). Catalysed by 3-isopropylmalate/(R)-2-methylmalate dehydratase large subunit: Cyan7425_1136.
  2-(7'-Methylthio)heptylmalic acid <=> 3-(7'-Methylthio)heptylmalic acid (R08645, EC 4.2.1.170). Catalysed by 3-isopropylmalate/(R)-2-methylmalate dehydratase large subunit: Cyan7425_1136.

## Modules complete in this genome
  Valine/isoleucine biosynthesis, pyruvate => valine / 2-oxobutanoate => isoleucine (M00019)
  Ornithine biosynthesis, glutamate => ornithine (M00028)
  Citrate cycle, first carbon oxidation, oxaloacetate => 2-oxoglutarate (M00010)
  Leucine biosynthesis, 2-oxoisovalerate => 2-oxoisocaproate (M00432)
  Pyruvate oxidation, pyruvate => acetyl-CoA (M00307)
